filtered-Reactions.tbl (DriesClose/Validation-PaRMMoSaHN): seleno-amino acid detoxification and volatilization III
Organism: an organism or community that the file does not name
4 reactions and 2 genes.

1. L-methionine methanethiol-lyase (deaminating;2-oxobutanoate-forming), EC 4.4.1.11
   H2O + L-Methionine → NH3 + MTTL + 2-Oxobutyrate  (cytosol)
   Genes: BPNJPA_09045 or BPNJPA_14750

2. Selenomethionine methanethiol-lyase (deaminating), EC 4.4.1.11
   H2O + Selenomethionine ⇌ NH3 + 2-Oxobutyrate + Methaneselenol  (cytosol)
   Genes: BPNJPA_09045 or BPNJPA_14750

3. L-methionine methanethiol-lyase, EC 4.4.1.11
   L-Methionine ⇌ MTTL + 2-Aminobut-2-enoate  (cytosol)
   Genes: BPNJPA_09045 or BPNJPA_14750

4. 2-Aminobut-2-enoate aminohydrolase (spontaneous), EC 4.4.1.2
   H2O + 2-Aminobut-2-enoate → NH3 + 2-Oxobutyrate  (cytosol)
   Genes: BPNJPA_09045 or BPNJPA_14750